Pathway: Taurine and hypotaurine metabolism - Lactobacillus helveticus R0052
KEGG pathway lhr00430
Organism: Lactobacillus helveticus R0052 (Prokaryotes > Bacteria > Bacilli > Lactobacillus)
Genes are placed on KEGG's reference pathway by orthology. The organism may not use every step.
Class: Metabolism > Metabolism of other amino acids

Phosphate acetyltransferase-acetate kinase pathway, acetyl-CoA => acetate (module M00579, complete in this genome)
Step 1: Acetyl-CoA <=> Acetyl phosphate. Acetyl-CoA + Orthophosphate <=> CoA + Acetyl phosphate (R00230, EC 2.3.1.8). Catalysed by phosphate acetyltransferase: eutD (R0052_08170).
Step 2: Acetyl phosphate <=> Acetate. ATP + Acetate <=> ADP + Acetyl phosphate (R00315, EC 2.7.2.1). Catalysed by acetate kinase: R0052_09410, R0052_05945, R0052_08020, R0052_11310.

Modules complete in this genome
Phosphate acetyltransferase-acetate kinase pathway, acetyl-CoA => acetate (M00579)
